Organism: Mus musculus
Category: Metabolic
Propagated by homology from PW018230

## Summary
A triglyceride (TG, triacylglycerol, TAG, or triacylglyceride) is an ester derived from glycerol and three fatty acids. Triglycerides are the main constituents of body fat in humans and other animals, as well as vegetable fat. They are also present in the blood to enable the bidirectional transference of adipose fat and blood glucose from the liver, and are a major component of human skin oils. (Wikipedia) De novo biosynthesis of triglycerides is also known as the phosphatidic acid pathway, and it is mainly associated with the liver and adipose tissue. All membrane-localized enzymes are coloured dark green in the image. First, dihydroxyacetone phosphate (or glycerone phosphate) from glycolysis is used by the cytosolic enzyme glycerol-3-phosphate dehydrogenase [NAD(+)] to synthesize sn-glycerol 3-phosphate. Second, the mitochondrial outer membrane enzyme glycerol-3-phosphate acyltransferase esterifies an acyl-group to the sn-1 position of sn-glycerol 3-phosphate to form 1-acyl-sn-glycerol 3-phosphate (lysophosphatidic acid or LPA). The next three steps are localized to the endoplasmic reticulum membrane. The enzyme 1-acyl-sn-glycerol-3-phosphate acyltransferase converts LPA into phosphatidic acid (1,2-diacyl-sn-glycerol 3-phosphate) by esterifying an acyl-group to the sn-2 position of the glycerol backbone. Next, magnesium-dependent phosphatidate phosphatase catalyzes the conversion of phosphatidic acid into diacylglycerol. Last, the enzyme diacylglycerol O-acyltransferase synthesizes triacylglycerol from diacylglycerol and a fatty acyl-CoA.

## Reactions among these elements
1. Dihydroxyacetone phosphate + NADH => Glycerol 3-phosphate + NAD; catalysed by Glycerol-3-phosphate dehydrogenase [NAD(+)], cytoplasmic (Gpd1)
2. Pentadecanoyl-CoA + Glycerol 3-phosphate => Coenzyme A + LysoPA(15:0/0:0); catalysed by Glycerol-3-phosphate acyltransferase (Gpam), glycerol-3-phosphate acyltransferase
3. LysoPA(15:0/0:0) + Arachidonyl-CoA => Coenzyme A + PA(15:0/20:4(5Z,8Z,11Z,14Z)); catalysed by 1-Acyl-sn-glycerol-3-phosphate acyltransferase (Agpat2)
4. PA(15:0/20:4(5Z,8Z,11Z,14Z)) + Water => DG(15:0/20:4(5Z,8Z,11Z,14Z)/0:0) + Phosphate; catalysed by Phosphatidate phosphatase (Lpin1)

## Proteins
Glycerol-3-phosphate dehydrogenase [NAD(+)], cytoplasmic (Gpd1, P13707)

## Metabolites
Arachidonyl-CoA; Coenzyme A; DG(15:0/20:4(5Z,8Z,11Z,14Z)/0:0); Dihydroxyacetone phosphate; Glycerol 3-phosphate; Hydrogen Ion; LysoPA(15:0/0:0); NAD; NADH; PA(15:0/20:4(5Z,8Z,11Z,14Z)); Pentadecanoyl-CoA; Phosphate; TG(15:0/20:4(5Z,8Z,11Z,14Z)/16:0); Water

Pathway: De Novo Triacylglycerol Biosynthesis TG(15:0/20:4(5Z,8Z,11Z,14Z)/16:0) (PW134122)